Desulfovibrio_11 (cgj-tang/MAMBO_MCMC_run): Folate biosynthesis
Organism: Nitratidesulfovibrio vulgaris str. Hildenborough
13 reactions and 10 genes.
The model file names no subsystems; reactions are grouped by the subsystem or pathway that their identifiers have in BiGG, VMH, KEGG or MetaCyc, so a group may be only a fragment of its pathway.

reaction | equation | compartment | EC | gene rule | PMID
rxn02503_c0: ATP 2 amino 4 hydroxy 6 hydroxymethyl 7 8 dihydropteridine 6 pyrophosphotransferase | ATP + 6-hydroxymethyl dihydropterin <=> AMP + H+ + 2-Amino-4-hydroxy-6-hydroxymethyl-7-8-dihydropteridinediphosphate | cytosol_0 | 2.7.6.3 | fig|882.5.peg.1530 | -
rxn02201_c0: 2 amino 4 hydroxy 6 hydroxymethyl 7 8 dihydropteridine diphosphate 4 aminobenzoate 2 amino 4 hydroxydihydropteridine 6 methenyltransferase | ABEE + 2-Amino-4-hydroxy-6-hydroxymethyl-7-8-dihydropteridinediphosphate => PPi + H+ + Dihydropteroate | cytosol_0 | 2.5.1.15 | fig|882.5.peg.1196 | -
rxn02200_c0: 2 amino 4 hydroxy 6 hydroxymethyl 7 8 dihydropteridine 4 aminobenzoate 2 amino 4 hydroxydihydropteridine 6 methenyltransferase | ABEE + 6-hydroxymethyl dihydropterin <=> H2O + Dihydropteroate | cytosol_0 | 2.5.1.15 | fig|882.5.peg.1196 | -
rxn01603_c0: 7,8-dihydropteroate:L-glutamate ligase (ADP-forming) | ATP + L-Glutamate + Dihydropteroate => ADP + Phosphate + H+ + Dihydrofolate | cytosol_0 | 6.3.2.12, 6.3.2.17 | (fig|882.5.peg.2602) and (fig|882.5.peg.2602) | -
rxn01313_c0: 5 6 7 8 tetrahydrobiopterin NAD oxidoreductase | NADH + H+ + Dihydrobiopterin <=> NAD + Tetrahydrobiopterin | cytosol_0 | 1.5.1.34, 1.6.99.7 | fig|882.5.peg.2843 | -
rxn01314_c0: 5 6 7 8 tetrahydrobiopterin NADP oxidoreductase | NADPH + H+ + Dihydrobiopterin <=> NADP + Tetrahydrobiopterin | cytosol_0 | 1.5.1.34 | fig|882.5.peg.2843 | -
rxn01257_c0: chorismate:L-glutamine aminotransferase | L-Glutamine + Chorismate <=> L-Glutamate + ADC | cytosol_0 | 2.6.1.85 | (fig|882.5.peg.344) or (fig|882.5.peg.442) or (fig|882.5.peg.343) | -
rxn00689_c0: Tetrahydrofolate:L-glutamate gamma-ligase (ADP-forming) | ATP + L-Glutamate + Tetrahydrofolate => ADP + Phosphate + H+ + THF-L-glutamate | cytosol_0 | 6.3.2.17 | (fig|882.5.peg.2602) and (fig|882.5.peg.2602) | -
rxn03841_c0: 4-amino-4-deoxychorismate pyruvate-lyase | ADC => Pyruvate + H+ + ABEE | cytosol_0 | 4.1.3.38 | fig|882.5.peg.342 | -
rxn00302_c0: GTP 8 9 hydrolase | H2O + GTP => Formamidopyrimidine nucleoside triphosphate | cytosol_0 | 3.5.4.16 | (fig|882.5.peg.2613) or (fig|882.5.peg.419) | -
rxn03419_c0: formamidopyrimidine nucleoside triphosphate amidohydrolase | H2O + Formamidopyrimidine nucleoside triphosphate <=> Formate + H+ + 2,5-Diaminopyrimidine nucleoside triphosphate | cytosol_0 | 3.5.4.16 | (fig|882.5.peg.2613) or (fig|882.5.peg.419) | -
rxn03421_c0: 2 5 Diaminopyrimidine nucleoside triphosphate mutase | 2,5-Diaminopyrimidine nucleoside triphosphate <=> 2,5-Diamino-6-(5'-triphosphoryl-3',4'-trihydroxy-2'-oxopentyl)- amino-4-oxopyrimidine | cytosol_0 | 3.5.4.16 | (fig|882.5.peg.2613) or (fig|882.5.peg.419) | -
rxn03174_c0: 2 Amino 4 hydroxy 6 erythro 1 2 3 trihydroxypropyl dihydropteridine triphosphate hydrolase | 2,5-Diamino-6-(5'-triphosphoryl-3',4'-trihydroxy-2'-oxopentyl)- amino-4-oxopyrimidine => H2O + 7,8-Dihydroneopterin 3'-triphosphate | cytosol_0 | 3.5.4.16 | (fig|882.5.peg.2613) or (fig|882.5.peg.419) | -

Genes: fig|882.5.peg.1196, fig|882.5.peg.2613, fig|882.5.peg.419, fig|882.5.peg.1530, fig|882.5.peg.2843, fig|882.5.peg.342, fig|882.5.peg.344, fig|882.5.peg.442, fig|882.5.peg.343, fig|882.5.peg.2602